Pathway: Oxidative phosphorylation - Campylobacter coli CVM N29710
KEGG pathway ccc00190
Organism: Campylobacter coli CVM N29710 (Prokaryotes > Bacteria > Campylobacterota > Campylobacter)
Projected from a reference pathway through KEGG orthologs, so not all of it need apply to this organism.
Class: Metabolism > Energy metabolism

Genes:
* G157_00995: NADH dehydrogenase subunit
* G157_01000: NADH dehydrogenase subunit
* G157_01005: NADH dehydrogenase subunit

Modules complete in this genome:
* Cytochrome c oxidase, cbb3-type (M00156)
* NADH:quinone oxidoreductase, prokaryotes (M00144)
* Cytochrome bc1 complex respiratory unit (M00151)
* F-type ATPase, prokaryotes and chloroplasts (M00157)
